Phenylobacterium-zucineum (paromita98/RECONSTRUCTION-OF-GENOME-SCALE-METABOLIC-MODEL): 3-chlorocatechol degradation II (ortho)
Organism: Phenylobacterium zucineum
3 reactions and 6 genes.

- H+ + NADH + Maleylacetate => NAD + 3-Oxoadipate in the cytosol. 3-oxoadipate:NAD+ oxidoreductase (EC 1.3.1.32), encoded by NC_011144_1_1842052_1843425 or NC_011144_1_202671_204122 or NC_011144_1_2230139_2228661 or NC_011144_1_2233735_2232314 or NC_011144_1_2827533_2826115 or NC_011144_1_3263137_3261725. KEGG R02988; MetaNetX MNXR107871.
- H+ + NADPH + Maleylacetate => NADP + 3-Oxoadipate in the cytosol. 3-oxoadipate:NADP+ oxidoreductase (EC 1.3.1.32), encoded by NC_011144_1_1842052_1843425 or NC_011144_1_202671_204122 or NC_011144_1_2230139_2228661 or NC_011144_1_2233735_2232314 or NC_011144_1_2827533_2826115 or NC_011144_1_3263137_3261725. KEGG R02989; MetaNetX MNXR107872.
- H+ + NADH + 5-Methylmaleylacetate => NAD + 2-Methyl-3-oxoadipate in the cytosol. maleylacetate reductase (EC 1.3.1.32), encoded by NC_011144_1_1842052_1843425 or NC_011144_1_202671_204122 or NC_011144_1_2230139_2228661 or NC_011144_1_2233735_2232314 or NC_011144_1_2827533_2826115 or NC_011144_1_3263137_3261725.

Genes: NC_011144_1_1842052_1843425, NC_011144_1_202671_204122, NC_011144_1_2230139_2228661, NC_011144_1_2233735_2232314, NC_011144_1_2827533_2826115, NC_011144_1_3263137_3261725